Propanoate metabolism in Lactobacillus casei 21 1
Subsystem of AGORA2 Lactobacillus casei 21 1, a genome-scale metabolic model of Lactobacillus casei 21 1, version 2.01. It holds 8 reactions and 17 genes.
Reactions are grouped by the subsystem they have in other AGORA2 strains.

reaction | equation | compartment | EC | gene rule | PMID
2HBO: 2-Hydroxybutyrate:NAD+ Oxidoreductase | 2-Hydroxybutyrate + NAD+ ⇌ 2-Oxobutanoate + H+ + NADH | cytoplasm | 1.1.1.27 | LCA211_RS02905 or WP_003662706.1 or LCA211_RS03175 or WP_003563599.1 or LCA211_RS11630 or LCA211_RS08505 | -
OBTFL: 2-Oxobutanoate formate lyase | 2-Oxobutanoate + CoA → Formate + Propanoyl-CoA | cytoplasm | 2.3.1.54 | LCA211_RS08045 | -
PPCOACAT: Propanoyl-CoA:acetyl-CoA C-acyltransferase | choloyl-CoA(4-) + Propanoyl-CoA ⇌ 3alpha,7alpha,12alpha-trihydroxy-24-oxo-5beta-cholestan-26-oyl-CoA(4-) + CoA | cytoplasm | - | LCA211_RS01345 | -
AACOAT: Acetoacetyl Coenzyme A:Acetate Coa-Transferase | Acetoacetate + ATP + CoA → Acetoacetyl-CoA + AMP + Diphosphate | cytoplasm | 6.2.1.16 | unknown gene and LCA211_RS03580 | -
BFAPT: ATP:branched-chain-fatty-acid 1-phosphotransferase | ATP + H+ + Isobutyrate, 2-Methylpropanoate ⇌ 2-Methylpropanoyl phosphate + ADP | cytoplasm | - | WP_003562667.1 | -
MMCOAH: (S)-Methylmalonyl-CoA hydrolase | H2O + (S)-methylmalonyl-CoA(5-) ⇌ Methylmalonate + CoA + H+ | cytoplasm | - | LCA211_RS05895 | -
MMSAD5: 3-Oxopropanoate:NADP+ oxidoreductase (decarboxylating, CoA-acetylating) | CoA + 3-oxopropanoate + NADP+ ⇌ H+ + Malonyl-CoA + NADPH | cytoplasm | - | LCA211_RS13670 or WP_003562670.1 | -
PPAKr: Propionate kinase | ADP + Propanoyl phosphate ⇌ ATP + Propionate | cytoplasm | 2.7.2.1 | WP_003566891.1 or LCA211_RS04775 or WP_003568712.1 or LCA211_RS13345 | -

Genes: LCA211_RS02905, WP_003662706.1, LCA211_RS03175, WP_003563599.1, LCA211_RS11630, LCA211_RS08505, LCA211_RS03580, WP_003562667.1, LCA211_RS05895, LCA211_RS13670, WP_003562670.1, LCA211_RS08045, WP_003566891.1, LCA211_RS04775, WP_003568712.1, LCA211_RS13345, LCA211_RS01345